Pathway: Metabolic pathways - Siniperca chuatsi (mandarin fish) (part 1 of 13)
KEGG pathway schu01100
Organism: Siniperca chuatsi (mandarin fish) (Eukaryotes > Animals > Fishes > other Teleostei)
Derived from the reference map by orthology, which does not show that the pathway is active here.
Class: Pathway map

Fatty acid biosynthesis, elongation (module M00083, complete in this genome)
Step 1: Acetyl-[acyl-carrier protein] + Malonyl-[acyl-carrier protein] <=> Acetoacetyl-[acp]. Acetyl-[acyl-carrier protein] + Malonyl-[acyl-carrier protein] <=> Acetoacetyl-[acp] + CO2 + Acyl-carrier protein (R04355, EC 2.3.1.179, 2.3.1.85). Catalysed by fatty acid synthase, animal type: fasn (122867158); 3-oxoacyl-[acyl-carrier-protein] synthase II: oxsm (122864111).
Step 2: Acetoacetyl-[acp] <=> (3R)-3-Hydroxybutanoyl-[acyl-carrier protein]. (3R)-3-Hydroxybutanoyl-[acyl-carrier protein] + NADP+ <=> Acetoacetyl-[acp] + NADPH + H+ (R04533, EC 2.3.1.85, 1.1.1.-). Catalysed by fatty acid synthase, animal type: fasn; carbonyl reductase 4 / 3-oxoacyl-[acyl-carrier protein] reductase beta subunit: cbr4 (122877768).
Step 3: (3R)-3-Hydroxybutanoyl-[acyl-carrier protein] <=> But-2-enoyl-[acyl-carrier protein]. (3R)-3-Hydroxybutanoyl-[acyl-carrier protein] <=> But-2-enoyl-[acyl-carrier protein] + H2O (R04428, EC 2.3.1.85, 4.2.1.-). Catalysed by fatty acid synthase, animal type: fasn; 3-hydroxyacyl-thioester dehydratase, animal type: 122887442.
Step 4: But-2-enoyl-[acyl-carrier protein] <=> Butyryl-[acp]. Butyryl-[acp] + NADP+ <=> But-2-enoyl-[acyl-carrier protein] + NADPH + H+ (R04430, EC 2.3.1.85, 1.3.1.-). Catalysed by fatty acid synthase, animal type: fasn; mitochondrial enoyl-[acyl-carrier protein] reductase / trans-2-enoyl-CoA reductase: mecr (122881044).
Step 5: Butyryl-[acp] + Malonyl-[acyl-carrier protein] <=> 3-Oxohexanoyl-[acp]. Butyryl-[acp] + Malonyl-[acyl-carrier protein] <=> 3-Oxohexanoyl-[acp] + CO2 + Acyl-carrier protein (R04952, EC 2.3.1.179, 2.3.1.85). Catalysed by fatty acid synthase, animal type: fasn; 3-oxoacyl-[acyl-carrier-protein] synthase II: oxsm.
Step 6: 3-Oxohexanoyl-[acp] <=> (3R)-3-Hydroxyhexanoyl-[acyl-carrier protein]. (3R)-3-Hydroxyhexanoyl-[acyl-carrier protein] + NADP+ <=> 3-Oxohexanoyl-[acp] + NADPH + H+ (R04953, EC 2.3.1.85, 1.1.1.-). Catalysed by fatty acid synthase, animal type: fasn; carbonyl reductase 4 / 3-oxoacyl-[acyl-carrier protein] reductase beta subunit: cbr4.
Step 7: (3R)-3-Hydroxyhexanoyl-[acyl-carrier protein] <=> trans-Hex-2-enoyl-[acp]. (3R)-3-Hydroxyhexanoyl-[acyl-carrier protein] <=> trans-Hex-2-enoyl-[acp] + H2O (R04954, EC 2.3.1.85, 4.2.1.-). Catalysed by fatty acid synthase, animal type: fasn; 3-hydroxyacyl-thioester dehydratase, animal type: 122887442.
Step 8: trans-Hex-2-enoyl-[acp] <=> Hexanoyl-[acp]. Hexanoyl-[acp] + NADP+ <=> trans-Hex-2-enoyl-[acp] + NADPH + H+ (R04956, EC 2.3.1.85, 1.3.1.-). Catalysed by fatty acid synthase, animal type: fasn; mitochondrial enoyl-[acyl-carrier protein] reductase / trans-2-enoyl-CoA reductase: mecr.
Step 9: Hexanoyl-[acp] + Malonyl-[acyl-carrier protein] <=> 3-Oxooctanoyl-[acp]. Hexanoyl-[acp] + Malonyl-[acyl-carrier protein] <=> 3-Oxooctanoyl-[acp] + CO2 + Acyl-carrier protein (R04957, EC 2.3.1.179, 2.3.1.85). Catalysed by fatty acid synthase, animal type: fasn; 3-oxoacyl-[acyl-carrier-protein] synthase II: oxsm.
Step 10: 3-Oxooctanoyl-[acp] <=> (3R)-3-Hydroxyoctanoyl-[acyl-carrier protein]. (3R)-3-Hydroxyoctanoyl-[acyl-carrier protein] + NADP+ <=> 3-Oxooctanoyl-[acp] + NADPH + H+ (R04536, EC 2.3.1.85, 1.1.1.-). Catalysed by fatty acid synthase, animal type: fasn; carbonyl reductase 4 / 3-oxoacyl-[acyl-carrier protein] reductase beta subunit: cbr4.
Step 11: (3R)-3-Hydroxyoctanoyl-[acyl-carrier protein] <=> trans-Oct-2-enoyl-[acp]. (3R)-3-Hydroxyoctanoyl-[acyl-carrier protein] <=> trans-Oct-2-enoyl-[acp] + H2O (R04537, EC 2.3.1.85, 4.2.1.-). Catalysed by fatty acid synthase, animal type: fasn; 3-hydroxyacyl-thioester dehydratase, animal type: 122887442.
Step 12: trans-Oct-2-enoyl-[acp] <=> Octanoyl-[acp]. Octanoyl-[acp] + NADP+ <=> trans-Oct-2-enoyl-[acp] + NADPH + H+ (R04959, EC 2.3.1.85, 1.3.1.-). Catalysed by fatty acid synthase, animal type: fasn; mitochondrial enoyl-[acyl-carrier protein] reductase / trans-2-enoyl-CoA reductase: mecr.
Step 13: Octanoyl-[acp] + Malonyl-[acyl-carrier protein] <=> 3-Oxodecanoyl-[acp]. Octanoyl-[acp] + Malonyl-[acyl-carrier protein] <=> 3-Oxodecanoyl-[acp] + CO2 + Acyl-carrier protein (R04960, EC 2.3.1.179, 2.3.1.85). Catalysed by fatty acid synthase, animal type: fasn; 3-oxoacyl-[acyl-carrier-protein] synthase II: oxsm.
Step 14: 3-Oxodecanoyl-[acp] <=> (3R)-3-Hydroxydecanoyl-[acyl-carrier protein]. (3R)-3-Hydroxydecanoyl-[acyl-carrier protein] + NADP+ <=> 3-Oxodecanoyl-[acp] + NADPH (R04534, EC 2.3.1.85, 1.1.1.-). Catalysed by fatty acid synthase, animal type: fasn; carbonyl reductase 4 / 3-oxoacyl-[acyl-carrier protein] reductase beta subunit: cbr4.
Step 15: (3R)-3-Hydroxydecanoyl-[acyl-carrier protein] <=> trans-Dec-2-enoyl-[acp]. (3R)-3-Hydroxydecanoyl-[acyl-carrier protein] <=> trans-Dec-2-enoyl-[acp] + H2O (R04535, EC 2.3.1.85, 4.2.1.-). Catalysed by fatty acid synthase, animal type: fasn; 3-hydroxyacyl-thioester dehydratase, animal type: 122887442.
Step 16: trans-Dec-2-enoyl-[acp] <=> Decanoyl-[acp]. Decanoyl-[acp] + NADP+ <=> trans-Dec-2-enoyl-[acp] + NADPH + H+ (R04962, EC 2.3.1.85, 1.3.1.-). Catalysed by fatty acid synthase, animal type: fasn; mitochondrial enoyl-[acyl-carrier protein] reductase / trans-2-enoyl-CoA reductase: mecr.
Step 17: Decanoyl-[acp] + Malonyl-[acyl-carrier protein] <=> 3-Oxododecanoyl-[acp]. Decanoyl-[acp] + Malonyl-[acyl-carrier protein] <=> 3-Oxododecanoyl-[acp] + CO2 + Acyl-carrier protein (R04963, EC 2.3.1.179, 2.3.1.85). Catalysed by fatty acid synthase, animal type: fasn; 3-oxoacyl-[acyl-carrier-protein] synthase II: oxsm.
Step 18: 3-Oxododecanoyl-[acp] <=> (3R)-3-Hydroxydodecanoyl-[acyl-carrier protein]. (3R)-3-Hydroxydodecanoyl-[acyl-carrier protein] + NADP+ <=> 3-Oxododecanoyl-[acp] + NADPH + H+ (R04964, EC 2.3.1.85, 1.1.1.-). Catalysed by fatty acid synthase, animal type: fasn; carbonyl reductase 4 / 3-oxoacyl-[acyl-carrier protein] reductase beta subunit: cbr4.
Step 19: (3R)-3-Hydroxydodecanoyl-[acyl-carrier protein] <=> trans-Dodec-2-enoyl-[acp]. (3R)-3-Hydroxydodecanoyl-[acyl-carrier protein] <=> trans-Dodec-2-enoyl-[acp] + H2O (R04965, EC 2.3.1.85, 4.2.1.-). Catalysed by fatty acid synthase, animal type: fasn; 3-hydroxyacyl-thioester dehydratase, animal type: 122887442.
Step 20: trans-Dodec-2-enoyl-[acp] <=> Dodecanoyl-[acyl-carrier protein]. Dodecanoyl-[acyl-carrier protein] + NADP+ <=> trans-Dodec-2-enoyl-[acp] + NADPH + H+ (R04725, EC 2.3.1.85, 1.3.1.-). Catalysed by fatty acid synthase, animal type: fasn; mitochondrial enoyl-[acyl-carrier protein] reductase / trans-2-enoyl-CoA reductase: mecr.
Step 21: Dodecanoyl-[acyl-carrier protein] + Malonyl-[acyl-carrier protein] <=> 3-Oxotetradecanoyl-[acp]. Dodecanoyl-[acyl-carrier protein] + Malonyl-[acyl-carrier protein] <=> 3-Oxotetradecanoyl-[acp] + CO2 + Acyl-carrier protein (R04726, EC 2.3.1.179, 2.3.1.85). Catalysed by fatty acid synthase, animal type: fasn; 3-oxoacyl-[acyl-carrier-protein] synthase II: oxsm.
Step 22: 3-Oxotetradecanoyl-[acp] <=> (3R)-3-Hydroxytetradecanoyl-[acyl-carrier protein]. (3R)-3-Hydroxytetradecanoyl-[acyl-carrier protein] + NADP+ <=> 3-Oxotetradecanoyl-[acp] + NADPH + H+ (R04566, EC 2.3.1.85, 1.1.1.-). Catalysed by fatty acid synthase, animal type: fasn; carbonyl reductase 4 / 3-oxoacyl-[acyl-carrier protein] reductase beta subunit: cbr4.
Step 23: (3R)-3-Hydroxytetradecanoyl-[acyl-carrier protein] <=> trans-Tetradec-2-enoyl-[acp]. (3R)-3-Hydroxytetradecanoyl-[acyl-carrier protein] <=> trans-Tetradec-2-enoyl-[acp] + H2O (R04568, EC 2.3.1.85, 4.2.1.-). Catalysed by fatty acid synthase, animal type: fasn; 3-hydroxyacyl-thioester dehydratase, animal type: 122887442.
Step 24: trans-Tetradec-2-enoyl-[acp] <=> Tetradecanoyl-[acp]. Tetradecanoyl-[acp] + NADP+ <=> trans-Tetradec-2-enoyl-[acp] + NADPH + H+ (R04967, EC 2.3.1.85, 1.3.1.-). Catalysed by fatty acid synthase, animal type: fasn; mitochondrial enoyl-[acyl-carrier protein] reductase / trans-2-enoyl-CoA reductase: mecr.
Step 25: Tetradecanoyl-[acp] + Malonyl-[acyl-carrier protein] <=> 3-Oxohexadecanoyl-[acp]. Tetradecanoyl-[acp] + Malonyl-[acyl-carrier protein] <=> 3-Oxohexadecanoyl-[acp] + CO2 + Acyl-carrier protein (R04968, EC 2.3.1.179, 2.3.1.85). Catalysed by fatty acid synthase, animal type: fasn; 3-oxoacyl-[acyl-carrier-protein] synthase II: oxsm.
Step 26: 3-Oxohexadecanoyl-[acp] <=> (3R)-3-Hydroxypalmitoyl-[acyl-carrier protein]. (3R)-3-Hydroxypalmitoyl-[acyl-carrier protein] + NADP+ <=> 3-Oxohexadecanoyl-[acp] + NADPH + H+ (R04543, EC 2.3.1.85, 1.1.1.-). Catalysed by fatty acid synthase, animal type: fasn; carbonyl reductase 4 / 3-oxoacyl-[acyl-carrier protein] reductase beta subunit: cbr4.
Step 27: (3R)-3-Hydroxypalmitoyl-[acyl-carrier protein] <=> trans-Hexadec-2-enoyl-[acp]. (3R)-3-Hydroxypalmitoyl-[acyl-carrier protein] <=> trans-Hexadec-2-enoyl-[acp] + H2O (R04544, EC 2.3.1.85, 4.2.1.-). Catalysed by fatty acid synthase, animal type: fasn; 3-hydroxyacyl-thioester dehydratase, animal type: 122887442.
Step 28: trans-Hexadec-2-enoyl-[acp] <=> Hexadecanoyl-[acp]. Hexadecanoyl-[acp] + NADP+ <=> trans-Hexadec-2-enoyl-[acp] + NADPH + H+ (R04970, EC 2.3.1.85, 1.3.1.-). Catalysed by fatty acid synthase, animal type: fasn; mitochondrial enoyl-[acyl-carrier protein] reductase / trans-2-enoyl-CoA reductase: mecr.

beta-Oxidation (module M00087, complete in this genome)
Step 1: Palmitoyl-CoA <=> trans-Hexadec-2-enoyl-CoA. Palmitoyl-CoA + FAD <=> trans-Hexadec-2-enoyl-CoA + FADH2 (R01279, EC 1.3.3.6, 1.3.8.7, 1.3.8.8, 1.3.8.9). Catalysed by acyl-CoA oxidase: 122870121, acox3 (122870740), acox1 (122873581); acyl-CoA dehydrogenase: acadm (122887343); long-chain-acyl-CoA dehydrogenase: acadl (122871847); very long chain acyl-CoA dehydrogenase: acadvl (122870721).
Step 2: trans-Hexadec-2-enoyl-CoA <=> (S)-3-Hydroxyhexadecanoyl-CoA. (S)-3-Hydroxyhexadecanoyl-CoA <=> trans-Hexadec-2-enoyl-CoA + H2O (R04738, EC 4.2.1.17). Catalysed by enoyl-CoA hydratase: echs1 (122884594); enoyl-CoA hydratase / 3-hydroxyacyl-CoA dehydrogenase / 3,2-trans-enoyl-CoA isomerase: ehhadh (122885695); enoyl-CoA hydratase / long-chain 3-hydroxyacyl-CoA dehydrogenase: hadhab (122862313).
Step 3: (S)-3-Hydroxyhexadecanoyl-CoA <=> 3-Oxopalmitoyl-CoA. (S)-3-Hydroxyhexadecanoyl-CoA + NAD+ <=> 3-Oxopalmitoyl-CoA + NADH + H+ (R04737, EC 1.1.1.211, 1.1.1.35). Catalysed by 3-hydroxyacyl-CoA dehydrogenase: hadh (122872870); enoyl-CoA hydratase / 3-hydroxyacyl-CoA dehydrogenase / 3,2-trans-enoyl-CoA isomerase: ehhadh; enoyl-CoA hydratase / long-chain 3-hydroxyacyl-CoA dehydrogenase: hadhab.
Step 4: 3-Oxopalmitoyl-CoA <=> Tetradecanoyl-CoA + Acetyl-CoA. Tetradecanoyl-CoA + Acetyl-CoA <=> CoA + 3-Oxopalmitoyl-CoA (R03991, EC 2.3.1.16). Catalysed by acetyl-CoA acyltransferase 2: acaa2 (122875680); acetyl-CoA acyltransferase: hadhb (122863276); acetyl-CoA acyltransferase 1: acaa1 (122873077).
Step 5: Tetradecanoyl-CoA <=> trans-Tetradec-2-enoyl-CoA. Tetradecanoyl-CoA + FAD <=> trans-Tetradec-2-enoyl-CoA + FADH2 (R03990, EC 1.3.3.6, 1.3.8.7, 1.3.8.8, 1.3.8.9). Catalysed by acyl-CoA oxidase: 122870121, acox3, acox1; acyl-CoA dehydrogenase: acadm; long-chain-acyl-CoA dehydrogenase: acadl; very long chain acyl-CoA dehydrogenase: acadvl.
Step 6: trans-Tetradec-2-enoyl-CoA <=> (S)-3-Hydroxytetradecanoyl-CoA. (S)-3-Hydroxytetradecanoyl-CoA <=> trans-Tetradec-2-enoyl-CoA + H2O (R04740, EC 4.2.1.17). Catalysed by enoyl-CoA hydratase: echs1; enoyl-CoA hydratase / 3-hydroxyacyl-CoA dehydrogenase / 3,2-trans-enoyl-CoA isomerase: ehhadh; enoyl-CoA hydratase / long-chain 3-hydroxyacyl-CoA dehydrogenase: hadhab.
Step 7: (S)-3-Hydroxytetradecanoyl-CoA <=> 3-Oxotetradecanoyl-CoA. (S)-3-Hydroxytetradecanoyl-CoA + NAD+ <=> 3-Oxotetradecanoyl-CoA + NADH (R04739, EC 1.1.1.211, 1.1.1.35). Catalysed by 3-hydroxyacyl-CoA dehydrogenase: hadh; enoyl-CoA hydratase / 3-hydroxyacyl-CoA dehydrogenase / 3,2-trans-enoyl-CoA isomerase: ehhadh; enoyl-CoA hydratase / long-chain 3-hydroxyacyl-CoA dehydrogenase: hadhab.
Step 8: 3-Oxotetradecanoyl-CoA <=> Lauroyl-CoA + Acetyl-CoA. Lauroyl-CoA + Acetyl-CoA <=> CoA + 3-Oxotetradecanoyl-CoA (R03858, EC 2.3.1.16). Catalysed by acetyl-CoA acyltransferase 2: acaa2; acetyl-CoA acyltransferase: hadhb; acetyl-CoA acyltransferase 1: acaa1.
Step 9: Lauroyl-CoA <=> 2-trans-Dodecenoyl-CoA. Lauroyl-CoA + FAD <=> 2-trans-Dodecenoyl-CoA + FADH2 (R03857, EC 1.3.3.6, 1.3.8.7, 1.3.8.8). Catalysed by acyl-CoA oxidase: 122870121, acox3, acox1; acyl-CoA dehydrogenase: acadm; long-chain-acyl-CoA dehydrogenase: acadl.
Step 10: 2-trans-Dodecenoyl-CoA <=> (S)-3-Hydroxydodecanoyl-CoA. (S)-3-Hydroxydodecanoyl-CoA <=> 2-trans-Dodecenoyl-CoA + H2O (R04170, EC 4.2.1.17). Catalysed by enoyl-CoA hydratase: echs1; enoyl-CoA hydratase / 3-hydroxyacyl-CoA dehydrogenase / 3,2-trans-enoyl-CoA isomerase: ehhadh; enoyl-CoA hydratase / long-chain 3-hydroxyacyl-CoA dehydrogenase: hadhab.
Step 11: (S)-3-Hydroxydodecanoyl-CoA <=> 3-Oxododecanoyl-CoA. (S)-3-Hydroxydodecanoyl-CoA + NAD+ <=> 3-Oxododecanoyl-CoA + NADH + H+ (R04741, EC 1.1.1.211, 1.1.1.35). Catalysed by 3-hydroxyacyl-CoA dehydrogenase: hadh; enoyl-CoA hydratase / 3-hydroxyacyl-CoA dehydrogenase / 3,2-trans-enoyl-CoA isomerase: ehhadh; enoyl-CoA hydratase / long-chain 3-hydroxyacyl-CoA dehydrogenase: hadhab.
Step 12: 3-Oxododecanoyl-CoA <=> Decanoyl-CoA + Acetyl-CoA. Decanoyl-CoA + Acetyl-CoA <=> CoA + 3-Oxododecanoyl-CoA (R04742, EC 2.3.1.16). Catalysed by acetyl-CoA acyltransferase 2: acaa2; acetyl-CoA acyltransferase: hadhb; acetyl-CoA acyltransferase 1: acaa1.
Step 13: Decanoyl-CoA <=> trans-Dec-2-enoyl-CoA. Decanoyl-CoA + FAD <=> trans-Dec-2-enoyl-CoA + FADH2 (R04754, EC 1.3.3.6, 1.3.8.7, 1.3.8.8). Catalysed by acyl-CoA oxidase: 122870121, acox3, acox1; acyl-CoA dehydrogenase: acadm; long-chain-acyl-CoA dehydrogenase: acadl.
Step 14: trans-Dec-2-enoyl-CoA <=> (S)-Hydroxydecanoyl-CoA. (S)-Hydroxydecanoyl-CoA <=> trans-Dec-2-enoyl-CoA + H2O (R04744, EC 4.2.1.17). Catalysed by enoyl-CoA hydratase: echs1; enoyl-CoA hydratase / 3-hydroxyacyl-CoA dehydrogenase / 3,2-trans-enoyl-CoA isomerase: ehhadh; enoyl-CoA hydratase / long-chain 3-hydroxyacyl-CoA dehydrogenase: hadhab.
Step 15: (S)-Hydroxydecanoyl-CoA <=> 3-Oxodecanoyl-CoA. (S)-Hydroxydecanoyl-CoA + NAD+ <=> 3-Oxodecanoyl-CoA + NADH + H+ (R04743, EC 1.1.1.211, 1.1.1.35). Catalysed by 3-hydroxyacyl-CoA dehydrogenase: hadh; enoyl-CoA hydratase / 3-hydroxyacyl-CoA dehydrogenase / 3,2-trans-enoyl-CoA isomerase: ehhadh; enoyl-CoA hydratase / long-chain 3-hydroxyacyl-CoA dehydrogenase: hadhab.
Step 16: 3-Oxodecanoyl-CoA <=> Octanoyl-CoA + Acetyl-CoA. Octanoyl-CoA + Acetyl-CoA <=> CoA + 3-Oxodecanoyl-CoA (R03778, EC 2.3.1.16). Catalysed by acetyl-CoA acyltransferase 2: acaa2; acetyl-CoA acyltransferase: hadhb; acetyl-CoA acyltransferase 1: acaa1.
Step 17: Octanoyl-CoA <=> trans-Oct-2-enoyl-CoA. Octanoyl-CoA + FAD <=> trans-Oct-2-enoyl-CoA + FADH2 (R03777, EC 1.3.3.6, 1.3.8.7, 1.3.8.8). Catalysed by acyl-CoA oxidase: 122870121, acox3, acox1; acyl-CoA dehydrogenase: acadm; long-chain-acyl-CoA dehydrogenase: acadl.
Step 18: trans-Oct-2-enoyl-CoA <=> (S)-3-Hydroxyoctanoyl-CoA. (S)-3-Hydroxyoctanoyl-CoA <=> trans-Oct-2-enoyl-CoA + H2O (R04746, EC 4.2.1.17). Catalysed by enoyl-CoA hydratase: echs1; enoyl-CoA hydratase / 3-hydroxyacyl-CoA dehydrogenase / 3,2-trans-enoyl-CoA isomerase: ehhadh; enoyl-CoA hydratase / long-chain 3-hydroxyacyl-CoA dehydrogenase: hadhab.
Step 19: (S)-3-Hydroxyoctanoyl-CoA <=> 3-Oxooctanoyl-CoA. (S)-3-Hydroxyoctanoyl-CoA + NAD+ <=> 3-Oxooctanoyl-CoA + NADH + H+ (R04745, EC 1.1.1.211, 1.1.1.35). Catalysed by 3-hydroxyacyl-CoA dehydrogenase: hadh; enoyl-CoA hydratase / 3-hydroxyacyl-CoA dehydrogenase / 3,2-trans-enoyl-CoA isomerase: ehhadh; enoyl-CoA hydratase / long-chain 3-hydroxyacyl-CoA dehydrogenase: hadhab.
Step 20: 3-Oxooctanoyl-CoA <=> Hexanoyl-CoA + Acetyl-CoA. Hexanoyl-CoA + Acetyl-CoA <=> CoA + 3-Oxooctanoyl-CoA (R04747, EC 2.3.1.16). Catalysed by acetyl-CoA acyltransferase 2: acaa2; acetyl-CoA acyltransferase: hadhb; acetyl-CoA acyltransferase 1: acaa1.
Step 21: Hexanoyl-CoA <=> trans-Hex-2-enoyl-CoA. Hexanoyl-CoA + FAD <=> trans-Hex-2-enoyl-CoA + FADH2 (R04751, EC 1.3.3.6, 1.3.8.1, 1.3.8.5, 1.3.8.7, 1.3.8.8). Catalysed by acyl-CoA oxidase: 122870121, acox3, acox1; butyryl-CoA dehydrogenase: acads (122865965); acyl-CoA dehydrogenase: acadm; long-chain-acyl-CoA dehydrogenase: acadl; short-chain 2-methylacyl-CoA dehydrogenase: acadsb (122867335).
Step 22: trans-Hex-2-enoyl-CoA <=> (S)-Hydroxyhexanoyl-CoA. (S)-Hydroxyhexanoyl-CoA <=> trans-Hex-2-enoyl-CoA + H2O (R04749, EC 4.2.1.17). Catalysed by enoyl-CoA hydratase: echs1; enoyl-CoA hydratase / 3-hydroxyacyl-CoA dehydrogenase / 3,2-trans-enoyl-CoA isomerase: ehhadh; enoyl-CoA hydratase / long-chain 3-hydroxyacyl-CoA dehydrogenase: hadhab.
Step 23: (S)-Hydroxyhexanoyl-CoA <=> 3-Oxohexanoyl-CoA. (S)-Hydroxyhexanoyl-CoA + NAD+ <=> 3-Oxohexanoyl-CoA + NADH + H+ (R04748, EC 1.1.1.211, 1.1.1.35). Catalysed by 3-hydroxyacyl-CoA dehydrogenase: hadh; enoyl-CoA hydratase / 3-hydroxyacyl-CoA dehydrogenase / 3,2-trans-enoyl-CoA isomerase: ehhadh; enoyl-CoA hydratase / long-chain 3-hydroxyacyl-CoA dehydrogenase: hadhab.
Step 24: 3-Oxohexanoyl-CoA <=> Butanoyl-CoA + Acetyl-CoA. Acetyl-CoA + Butanoyl-CoA <=> CoA + 3-Oxohexanoyl-CoA (R01177, EC 2.3.1.16, 2.3.1.9). Catalysed by acetyl-CoA C-acetyltransferase: acat2 (122862608), acat1 (122888381); acetyl-CoA acyltransferase 2: acaa2; acetyl-CoA acyltransferase: hadhb; acetyl-CoA acyltransferase 1: acaa1.
Step 25: Butanoyl-CoA <=> Crotonoyl-CoA. Butanoyl-CoA + FAD <=> FADH2 + Crotonoyl-CoA (R01175, EC 1.3.3.6, 1.3.8.1, 1.3.8.7). Catalysed by acyl-CoA oxidase: 122870121, acox3, acox1; butyryl-CoA dehydrogenase: acads; acyl-CoA dehydrogenase: acadm; short-chain 2-methylacyl-CoA dehydrogenase: acadsb.
Step 26: Crotonoyl-CoA <=> (S)-3-Hydroxybutanoyl-CoA. (S)-3-Hydroxybutanoyl-CoA <=> Crotonoyl-CoA + H2O (R03026, EC 4.2.1.17). Catalysed by enoyl-CoA hydratase: echs1; enoyl-CoA hydratase / 3-hydroxyacyl-CoA dehydrogenase / 3,2-trans-enoyl-CoA isomerase: ehhadh; enoyl-CoA hydratase / long-chain 3-hydroxyacyl-CoA dehydrogenase: hadhab.
Step 27: (S)-3-Hydroxybutanoyl-CoA <=> Acetoacetyl-CoA. (S)-3-Hydroxybutanoyl-CoA + NAD+ <=> Acetoacetyl-CoA + NADH + H+ (R01975, EC 1.1.1.35). Catalysed by 3-hydroxyacyl-CoA dehydrogenase: hadh; enoyl-CoA hydratase / 3-hydroxyacyl-CoA dehydrogenase / 3,2-trans-enoyl-CoA isomerase: ehhadh.
Step 28: Acetoacetyl-CoA <=> Acetyl-CoA. 2 Acetyl-CoA <=> CoA + Acetoacetyl-CoA (R00238, EC 2.3.1.16, 2.3.1.9). Catalysed by acetyl-CoA C-acetyltransferase: acat2, acat1; acetyl-CoA acyltransferase 2: acaa2; acetyl-CoA acyltransferase: hadhb; acetyl-CoA acyltransferase 1: acaa1.

Fatty acid elongation in mitochondria (module M00085, complete in this genome)
Step 1: Acyl-CoA + Acetyl-CoA => 3-Oxoacyl-CoA. Acyl-CoA + Acetyl-CoA <=> CoA + 3-Oxoacyl-CoA (R00391, EC 2.3.1.16). Catalysed by acetyl-CoA acyltransferase 2: acaa2; acetyl-CoA acyltransferase: hadhb.
Step 2: 3-Oxoacyl-CoA => (3S)-3-Hydroxyacyl-CoA. (3S)-3-Hydroxyacyl-CoA + NAD+ <=> 3-Oxoacyl-CoA + NADH + H+ (R01778, EC 1.1.1.211, 1.1.1.35). Catalysed by 3-hydroxyacyl-CoA dehydrogenase: hadh; enoyl-CoA hydratase / long-chain 3-hydroxyacyl-CoA dehydrogenase: hadhab.
Step 3: (3S)-3-Hydroxyacyl-CoA => trans-2,3-Dehydroacyl-CoA. (3S)-3-Hydroxyacyl-CoA <=> trans-2,3-Dehydroacyl-CoA + H2O (R02685, EC 4.2.1.17). Catalysed by enoyl-CoA hydratase: echs1; enoyl-CoA hydratase / long-chain 3-hydroxyacyl-CoA dehydrogenase: hadhab.
Step 4: trans-2,3-Dehydroacyl-CoA => Acyl-CoA. Acyl-CoA + NADP+ <=> trans-2,3-Dehydroacyl-CoA + NADPH + H+ (R07162, EC 1.3.1.38). Catalysed by mitochondrial enoyl-[acyl-carrier protein] reductase / trans-2-enoyl-CoA reductase: mecr.
Step 5: From the substrate of step 1: Butanoyl-CoA + Acetyl-CoA <=> 3-Oxohexanoyl-CoA. Reaction R01177 (acat2, acat1, acaa2, hadhb, acaa1), as in step 24 of module M00087.
Step 6: 3-Oxohexanoyl-CoA <=> (S)-Hydroxyhexanoyl-CoA. Reaction R04748 (hadh, ehhadh, hadhab), as in step 23 of module M00087.
Step 7: (S)-Hydroxyhexanoyl-CoA <=> trans-Hex-2-enoyl-CoA. Reaction R04749 (echs1, ehhadh, hadhab), as in step 22 of module M00087.
Step 8: trans-Hex-2-enoyl-CoA <=> Hexanoyl-CoA. trans-Hex-2-enoyl-CoA + NADPH + H+ <=> Hexanoyl-CoA + NADP+ (R06985, EC 1.3.1.38). Catalysed by mitochondrial enoyl-[acyl-carrier protein] reductase / trans-2-enoyl-CoA reductase: mecr.
Step 9: Hexanoyl-CoA + Acetyl-CoA <=> 3-Oxooctanoyl-CoA. Reaction R04747 (acaa2, hadhb, acaa1), as in step 20 of module M00087.
Step 10: 3-Oxooctanoyl-CoA <=> (S)-3-Hydroxyoctanoyl-CoA. Reaction R04745 (hadh, ehhadh, hadhab), as in step 19 of module M00087.
Step 11: (S)-3-Hydroxyoctanoyl-CoA <=> trans-Oct-2-enoyl-CoA. Reaction R04746 (echs1, ehhadh, hadhab), as in step 18 of module M00087.
Step 12: trans-Oct-2-enoyl-CoA <=> Octanoyl-CoA. Octanoyl-CoA + NADP+ <=> trans-Oct-2-enoyl-CoA + NADPH + H+ (R03776, EC 1.3.1.38). Catalysed by mitochondrial enoyl-[acyl-carrier protein] reductase / trans-2-enoyl-CoA reductase: mecr.
Step 13: Octanoyl-CoA + Acetyl-CoA <=> 3-Oxodecanoyl-CoA. Reaction R03778 (acaa2, hadhb, acaa1), as in step 16 of module M00087.
Step 14: 3-Oxodecanoyl-CoA <=> (S)-Hydroxydecanoyl-CoA. Reaction R04743 (hadh, ehhadh, hadhab), as in step 15 of module M00087.
Step 15: (S)-Hydroxydecanoyl-CoA <=> trans-Dec-2-enoyl-CoA. Reaction R04744 (echs1, ehhadh, hadhab), as in step 14 of module M00087.
Step 16: trans-Dec-2-enoyl-CoA <=> Decanoyl-CoA. Decanoyl-CoA + NADP+ <=> trans-Dec-2-enoyl-CoA + NADPH + H+ (R04753, EC 1.3.1.38). Catalysed by mitochondrial enoyl-[acyl-carrier protein] reductase / trans-2-enoyl-CoA reductase: mecr.
Step 17: Decanoyl-CoA + Acetyl-CoA <=> 3-Oxododecanoyl-CoA. Reaction R04742 (acaa2, hadhb, acaa1), as in step 12 of module M00087.
Step 18: 3-Oxododecanoyl-CoA <=> (S)-3-Hydroxydodecanoyl-CoA. Reaction R04741 (hadh, ehhadh, hadhab), as in step 11 of module M00087.
Step 19: (S)-3-Hydroxydodecanoyl-CoA <=> 2-trans-Dodecenoyl-CoA. Reaction R04170 (echs1, ehhadh, hadhab), as in step 10 of module M00087.
Step 20: 2-trans-Dodecenoyl-CoA <=> Lauroyl-CoA. Lauroyl-CoA + NADP+ <=> 2-trans-Dodecenoyl-CoA + NADPH + H+ (R03856, EC 1.3.1.38). Catalysed by mitochondrial enoyl-[acyl-carrier protein] reductase / trans-2-enoyl-CoA reductase: mecr.
Step 21: Lauroyl-CoA + Acetyl-CoA <=> 3-Oxotetradecanoyl-CoA. Reaction R03858 (acaa2, hadhb, acaa1), as in step 8 of module M00087.
Step 22: 3-Oxotetradecanoyl-CoA <=> (S)-3-Hydroxytetradecanoyl-CoA. Reaction R04739 (hadh, ehhadh, hadhab), as in step 7 of module M00087.
Step 23: (S)-3-Hydroxytetradecanoyl-CoA <=> trans-Tetradec-2-enoyl-CoA. Reaction R04740 (echs1, ehhadh, hadhab), as in step 6 of module M00087.
Step 24: trans-Tetradec-2-enoyl-CoA <=> Tetradecanoyl-CoA. Tetradecanoyl-CoA + NADP+ <=> trans-Tetradec-2-enoyl-CoA + NADPH + H+ (R03989, EC 1.3.1.38). Catalysed by mitochondrial enoyl-[acyl-carrier protein] reductase / trans-2-enoyl-CoA reductase: mecr.
Step 25: Tetradecanoyl-CoA + Acetyl-CoA <=> 3-Oxopalmitoyl-CoA. Reaction R03991 (acaa2, hadhb, acaa1), as in step 4 of module M00087.
Step 26: 3-Oxopalmitoyl-CoA <=> (S)-3-Hydroxyhexadecanoyl-CoA. Reaction R04737 (hadh, ehhadh, hadhab), as in step 3 of module M00087.
Step 27: (S)-3-Hydroxyhexadecanoyl-CoA <=> trans-Hexadec-2-enoyl-CoA. Reaction R04738 (echs1, ehhadh, hadhab), as in step 2 of module M00087.
Step 28: trans-Hexadec-2-enoyl-CoA <=> Palmitoyl-CoA. Palmitoyl-CoA + NADP+ <=> trans-Hexadec-2-enoyl-CoA + NADPH + H+ (R01278, EC 1.3.1.38). Catalysed by mitochondrial enoyl-[acyl-carrier protein] reductase / trans-2-enoyl-CoA reductase: mecr.

Cholesterol biosynthesis, FPP => cholesterol (module M00101, complete in this genome)
Step 1: trans,trans-Farnesyl diphosphate <=> Presqualene diphosphate. 2 trans,trans-Farnesyl diphosphate <=> Diphosphate + Presqualene diphosphate (R00702, EC 2.5.1.21). Catalysed by farnesyl-diphosphate farnesyltransferase: fdft1 (122863526).
Step 2: Presqualene diphosphate <=> Squalene. Presqualene diphosphate + NADPH + H+ <=> Diphosphate + Squalene + NADP+ (R02872, EC 2.5.1.21). Catalysed by farnesyl-diphosphate farnesyltransferase: fdft1.
Step 3: Squalene <=> (S)-2,3-Epoxysqualene. Squalene + Oxygen + [Reduced NADPH---hemoprotein reductase] <=> (S)-2,3-Epoxysqualene + [Oxidized NADPH---hemoprotein reductase] + H2O (R02874, EC 1.14.14.17). Catalysed by squalene monooxygenase: sqlea (122881879).
Step 4: (S)-2,3-Epoxysqualene <=> Lanosterol (R03199, EC 5.4.99.7). Catalysed by lanosterol synthase: lss (122885012).
Step 5: Lanosterol <=> 4,4-Dimethyl-5alpha-cholesta-8,14,24-trien-3beta-ol. Lanosterol + 3 [Reduced NADPH---hemoprotein reductase] + 3 Oxygen <=> 4,4-Dimethyl-5alpha-cholesta-8,14,24-trien-3beta-ol + Formate + 3 [Oxidized NADPH---hemoprotein reductase] + 4 H2O (R05640, EC 1.14.14.154). Catalysed by sterol 14alpha-demethylase: cyp51a1 (122864916).
Step 6: 4,4-Dimethyl-5alpha-cholesta-8,14,24-trien-3beta-ol <=> 14-Demethyllanosterol. 14-Demethyllanosterol + NADP+ <=> 4,4-Dimethyl-5alpha-cholesta-8,14,24-trien-3beta-ol + NADPH + H+ (R05639, EC 1.3.1.70). Catalysed by Delta14-sterol reductase: tm7sf2 (122888151); Delta14-sterol reductase (lamin-B receptor): lbr (122862600).
Step 7: 14-Demethyllanosterol <=> 4alpha-Methylzymosterol-4-carboxylate. 14-Demethyllanosterol + 6 Ferrocytochrome b5 + 3 Oxygen + 6 H+ <=> 4alpha-Methylzymosterol-4-carboxylate + 6 Ferricytochrome b5 + 4 H2O (R07509, EC 1.14.18.9). Catalysed by methylsterol monooxygenase: msmo1 (122874014).
Step 8: 4alpha-Methylzymosterol-4-carboxylate <=> 3-Keto-4-methylzymosterol. 4alpha-Methylzymosterol-4-carboxylate + NADP+ <=> 3-Keto-4-methylzymosterol + NADPH + H+ + CO2 (R07494, EC 1.1.1.170). Catalysed by sterol-4alpha-carboxylate 3-dehydrogenase (decarboxylating): nsdhl (122880777).
Step 9: 3-Keto-4-methylzymosterol <=> 4alpha-Methylzymosterol. 3-Keto-4-methylzymosterol + NADPH + H+ <=> 4alpha-Methylzymosterol + NADP+ (R07495, EC 1.1.1.270). Catalysed by 17beta-estradiol 17-dehydrogenase / 3beta-hydroxysteroid 3-dehydrogenase: hsd17b7 (122878253), 122887524.
Step 10: 4alpha-Methylzymosterol <=> 4alpha-Carboxy-5alpha-cholesta-8,24-dien-3beta-ol. 4alpha-Methylzymosterol + 6 Ferrocytochrome b5 + 3 Oxygen + 6 H+ <=> 4alpha-Carboxy-5alpha-cholesta-8,24-dien-3beta-ol + 6 Ferricytochrome b5 + 4 H2O (R12403, EC 1.14.18.9). Catalysed by methylsterol monooxygenase: msmo1.
Step 11: 4alpha-Carboxy-5alpha-cholesta-8,24-dien-3beta-ol <=> Zymosterone. 4alpha-Carboxy-5alpha-cholesta-8,24-dien-3beta-ol + NADP+ <=> Zymosterone + NADPH + H+ + CO2 (R12404, EC 1.1.1.170). Catalysed by sterol-4alpha-carboxylate 3-dehydrogenase (decarboxylating): nsdhl.
Step 12: Zymosterone <=> Zymosterol. Zymosterone + NADPH + H+ <=> Zymosterol + NADP+ (R12405, EC 1.1.1.270). Catalysed by 17beta-estradiol 17-dehydrogenase / 3beta-hydroxysteroid 3-dehydrogenase: hsd17b7, 122887524.
Step 13: Zymosterol <=> 5alpha-Cholest-8-en-3beta-ol. Zymosterol + NADPH + H+ <=> 5alpha-Cholest-8-en-3beta-ol + NADP+ (R07498, EC 1.3.1.72). Catalysed by Delta24-sterol reductase: dhcr24 (122877166).
Step 14: 5alpha-Cholest-8-en-3beta-ol <=> Lathosterol. Lathosterol <=> 5alpha-Cholest-8-en-3beta-ol (R03353, EC 5.3.3.5). Catalysed by cholestenol Delta-isomerase: 122882431.
Step 15: Lathosterol <=> 7-Dehydrocholesterol. Lathosterol + 2 Ferrocytochrome b5 + Oxygen + 2 H+ <=> 7-Dehydrocholesterol + 2 Ferricytochrome b5 + 2 H2O (R07215, EC 1.14.19.20). Catalysed by Delta7-sterol 5-desaturase: 122874337, sc5d (122888691).
Step 16: 7-Dehydrocholesterol <=> Cholesterol. Cholesterol + NAD+ <=> 7-Dehydrocholesterol + NADH + H+ (R01451, EC 1.3.1.21). Catalysed by 7-dehydrocholesterol reductase: dhcr7 (122870544). Alternatively: Cholesterol + NADP+ <=> 7-Dehydrocholesterol + NADPH + H+ (R01456, EC 1.3.1.21). Catalysed by 7-dehydrocholesterol reductase: dhcr7.

N-glycan precursor biosynthesis (module M00055, complete in this genome)
Step 1: Dolichyl phosphate <=> N-Acetyl-D-glucosaminyldiphosphodolichol. UDP-N-acetyl-alpha-D-glucosamine + Dolichyl phosphate <=> UMP + N-Acetyl-D-glucosaminyldiphosphodolichol (R05969, EC 2.7.8.15). Catalysed by UDP-N-acetylglucosamine--dolichyl-phosphate N-acetylglucosaminephosphotransferase: dpagt1 (122888868).
Step 2: N-Acetyl-D-glucosaminyldiphosphodolichol <=> N,N'-Chitobiosyldiphosphodolichol. UDP-N-acetyl-D-glucosamine + N-Acetyl-D-glucosaminyldiphosphodolichol <=> UDP + N,N'-Chitobiosyldiphosphodolichol (R05970, EC 2.4.1.141). Catalysed by beta-1,4-N-acetylglucosaminyltransferase: alg13 (122872876), zgc:92907 (122880088); beta-1,4-N-acetylglucosaminyltransferase: alg14 (122866607).
Step 3: N,N'-Chitobiosyldiphosphodolichol <=> (GlcNAc)2 (Man)1 (PP-Dol)1. GDP-D-mannose + N,N'-Chitobiosyldiphosphodolichol <=> GDP + G00003 (R05972, EC 2.4.1.142). Catalysed by beta-1,4-mannosyltransferase: alg1 (122869069).
Step 4: (GlcNAc)2 (Man)1 (PP-Dol)1 <=> (GlcNAc)2 (Man)2 (PP-Dol)1. GDP-D-mannose + G00003 <=> GDP + G00004 (R05973, EC 2.4.1.132). Catalysed by alpha-1,3/alpha-1,6-mannosyltransferase: alg2 (122881297).
Step 5: (GlcNAc)2 (Man)2 (PP-Dol)1 <=> (GlcNAc)2 (Man)3 (PP-Dol)1. GDP-D-mannose + G00004 <=> GDP + G00005 (R06238, EC 2.4.1.257). Catalysed by alpha-1,3/alpha-1,6-mannosyltransferase: alg2.
Step 6: (GlcNAc)2 (Man)3 (PP-Dol)1 <=> (GlcNAc)2 (Man)4 (PP-Dol)1. G00005 + GDP-D-mannose <=> G10526 + GDP (R06127, EC 2.4.1.131). Catalysed by alpha-1,2-mannosyltransferase: alg11 (122872172), 122885140.
